3-hydroxypropanoate cycle in an organism or community that the file does not name
Subsystem of CC (cumbof/muODE), a genome-scale metabolic model of an organism or community that the file does not name. It holds 7 reactions and 5 genes.

1. carbonate hydro-lyase (carbon-dioxide-forming), EC 4.2.1.1
   H+ + H2CO3 <=> H2O + CO2  (cytosol)
   Genes: CP102277_1_829

2. Propanoyl-CoA:carbon-dioxide ligase (ADP-forming), EC 6.4.1.3
   ATP + H2CO3 + Propionyl-CoA => Phosphate + H+ + ADP + D-methylmalonyl-CoA  (cytosol)
   Genes: CP102277_1_1226

3. 3-Hydroxypropionyl-CoA hydro-lyase, EC 4.2.1.116
   3-Hydroxypropanoyl-CoA <=> H2O + Acrylyl-CoA  (cytosol)
   Genes: CP102277_1_858

4. Acetyl-CoA carbon-dioxide ligase, EC 2.1.3.15
   Acetyl-CoA + carboxybiotin => Malonyl-CoA + BIOT  (cytosol)
   Genes: CP102277_1_610

5. butanoyl-CoA:carbon-dioxide ligase (ADP-forming), EC 6.4.1.3
   4 H+ + ATP + H2CO3 + Butyryl-CoA => Phosphate + ADP + Ethylmalonyl-CoA  (cytosol)
   Genes: CP102277_1_1226

6. biotin-carboxyl-carrier-protein:carbon-dioxide ligase (ADP-forming), EC 6.3.4.14
   ATP + H2CO3 + Holo-[carboxylase] => Phosphate + H+ + ADP + Carboxybiotin-carboxyl-carrier protein  (cytosol)
   Genes: CP102277_1_609

7. Acetyl-CoA:carbon-dioxide ligase (ADP-forming), EC 2.1.3.15
   Acetyl-CoA + Carboxybiotin-carboxyl-carrier protein => Malonyl-CoA + Holo-[carboxylase]  (cytosol)
   Genes: CP102277_1_610